Fructose and mannose metabolism in Streptococcus agalactiae MRI Z1 216
Subsystem of AGORA2 Streptococcus agalactiae MRI Z1 216, a genome-scale metabolic model of Streptococcus agalactiae MRI Z1 216, version 2.01. It holds 16 reactions and 26 genes.

reaction | equation | compartment | EC | gene rule | PMID
ATP:erythritol 4-phosphotransferase | ATP + Erythritol <-> ADP + D-Erythritol 4-phosphate | cytosol | - | glpK or SAG0164_RS18405 | -
Fructose-2, 6-Bisphosphate 2-Phosphatase | beta-D-fructofuranose 2,6-bisphosphate(4-) + H2O -> D-Fructose 6-phosphate + phosphate | cytosol | 3.1.3.46 | SAG0164_RS14875 | -
ADP:D-fructose-6-phosphate 1-phosphotransferase | ADP + D-Fructose 6-phosphate <-> AMP + D-Fructose 1,6-bisphosphate + H+ | cytosol | - | WP_000065855.1 or SAG0164_RS17165 | -
ITP:D-fructose-6-phosphate 1-phosphotransferase | D-Fructose 6-phosphate + ITP(3-) <-> D-Fructose 1,6-bisphosphate + H+ + IDP(3-) | cytosol | - | SAG0164_RS18740 | -
D-Fructose-6-phosphate D-erythrose-4-phosphate-lyase | D-Fructose 6-phosphate + phosphate -> Acetyl phosphate + D-Erythrose 4-phosphate + H2O | cytosol | 4.1.2.22 | SAG0164_RS18875 | -
Mannose-6-Phosphate Isomerase | D-Mannose 6-phosphate <-> D-Fructose 6-phosphate | cytosol | 5.3.1.8 | SAG0164_RS20225 or WP_001294263.1 or SAG0164_RS22595 | -
UTP:D-Fructose-6-Phosphate 1-Phosphotransferase | D-Fructose 6-phosphate + UTP -> D-Fructose 1,6-bisphosphate + H+ + UDP | cytosol | - | SAG0164_RS18740 | -
Fucokinase | ATP + L-fucose -> ADP + L-Fucose 1-phosphate + H+ | cytosol | 2.7.1.52 | SAG0164_RS20425 or WP_000640761.1 or WP_017771100.1 or SAG0164_RS14945 | -
Rhamnulose-1-phosphate aldolase | L-Rhamnulose 1-phosphate <-> Dihydroxyacetone phosphate + (S)-lactaldehyde | cytosol | 4.1.2.19 | SAG0164_RS18875 | -
D-Fructose 1-Phosphate D-Glyceraldehyde-3-Phosphate-Lyase | D-Fructose 1-phosphate <-> Dihydroxyacetone phosphate + D-Glyceraldehyde | cytosol | 4.1.2.13 | SAG0164_RS17125 | -
Triokinase | ATP + D-Glyceraldehyde -> ADP + Glyceraldehyde 3-phosphate + H+ | cytosol | 2.7.1.28 | SAG0164_RS18030 or SAG0164_RS15185 or WP_000869904.1 or SAG0164_RS0112915 | -
salicylaldehyde:NAD+ oxidoreductase | H2O + NAD+ + Salicylaldehyde <-> 2 H+ + NADH + Salicylic acid, o-Hydroxybenzoic acid | cytosol | - | SAG0164_RS18130 or WP_000542446.1 | -
xylose isomerase | D-glucose <-> D-Fructose | cytosol | 5.3.1.5 | SAG0164_RS19735 or QOR44_RS02235 | -
Hexokinase (D-Fructose:ATP) | ATP + D-Fructose -> ADP + D-Fructose 6-phosphate + H+ | cytosol | 2.7.1.1, 2.7.1.4 | SAG0164_RS22590 or scrK | -
Ketohexokinase | ATP + D-Fructose -> ADP + D-Fructose 1-phosphate + H+ | cytosol | 2.7.1.3 | SAG0164_RS24780 | -
UTP:D-Tagatose 6-phosphate 1-phosphotransferase | D-Tagatose 6-phosphate + UTP <-> H+ + D-Tagatose 1,6-biphosphate + UDP | cytosol | - | SAG0164_RS18740 | -

Genes: WP_000065855.1, SAG0164_RS17165, glpK, SAG0164_RS18405, SAG0164_RS18875, SAG0164_RS17125, SAG0164_RS14875, SAG0164_RS20425, WP_000640761.1, WP_017771100.1, SAG0164_RS14945, SAG0164_RS22590, scrK, SAG0164_RS18740, SAG0164_RS24780, SAG0164_RS20225, WP_001294263.1, SAG0164_RS22595, SAG0164_RS18130, WP_000542446.1, SAG0164_RS18030, SAG0164_RS15185, WP_000869904.1, SAG0164_RS0112915, SAG0164_RS19735, QOR44_RS02235